Naphthalene degradation in Loigolactobacillus coryniformis subsp. coryniformis KCTC 3167 = DSM 20001
Subsystem of Lactobacillus coryniformis subsp. coryniformis KCTC 3167 = DSM 20001 (Tjmoutinho/Lactobacillus), a genome-scale metabolic model of Loigolactobacillus coryniformis subsp. coryniformis KCTC 3167 = DSM 20001. It holds 7 reactions and 6 genes.
The model file names no subsystems; reactions are grouped by the subsystem or pathway that their identifiers have in BiGG, VMH, KEGG or MetaCyc, so a group may be only a fragment of its pathway.

reaction | equation | compartment | EC | gene rule | PMID
rxn04723_c: rxn04723 | H2O + NAD + 3-Methylsalicylaldehyde ⇌ NADH + 2 H+ + 3-Methylsalicylate | cytosol | 1.2.1.- | 913848_._7_._peg_._1820 | -
rxn04736_c: (2-naphthyl)methanol:NAD+ oxidoreductase | NAD + (2-Naphthyl)methanol ⇌ NADH + H+ + 2-Naphthaldehyde | cytosol | 1.1.1.1 | 913848_._7_._peg_._1963 or 913848_._7_._peg_._228 or 913848_._7_._peg_._2433 or 913848_._7_._peg_._2435 or 913848_._7_._peg_._959 | -
rxn04737_c: rxn04737 | H2O + NAD + 2-Naphthaldehyde ⇌ NADH + 2 H+ + 2-Naphthoic acid | cytosol | 1.2.1.- | 913848_._7_._peg_._1820 | -
rxn02107_c: salicylaldehyde:NAD+ oxidoreductase | H2O + NAD + Salicylaldehyde ⇌ NADH + 2 H+ + SALC | cytosol | 1.2.1.-, 1.2.1.65 | 913848_._7_._peg_._1820 | -
rxn04726_c: 1-hydroxymethylnaphthalene:NAD+ oxidoreductase | NAD + 1-Naphthalenemethanol ⇌ NADH + H+ + 1-Naphthaldehyde | cytosol | 1.1.1.1 | 913848_._7_._peg_._1963 or 913848_._7_._peg_._228 or 913848_._7_._peg_._2433 or 913848_._7_._peg_._2435 or 913848_._7_._peg_._959 | -
rxn04727_c: rxn04727 | H2O + NAD + 1-Naphthaldehyde ⇌ NADH + 2 H+ + 1-Naphthoic acid | cytosol | 1.2.1.- | 913848_._7_._peg_._1820 | -
rxn04744_c: rxn04744 | H2O + NAD + 4-Hydroxymethylsalicylaldehyde ⇌ NADH + 2 H+ + 4-Hydroxymethylsalicylate | cytosol | 1.2.1.- | 913848_._7_._peg_._1820 | -

Genes: 913848_._7_._peg_._1820, 913848_._7_._peg_._1963, 913848_._7_._peg_._228, 913848_._7_._peg_._2433, 913848_._7_._peg_._2435, 913848_._7_._peg_._959